AGORA2 Bacillus cereus BAG3X2 2: genome-scale metabolic model of Bacillus cereus BAG3X2 2 (version 2.01)
AGORA2 reconstructs the metabolism of human-associated microbes: drafts from KBase/ModelSEED refined with the DEMETER pipeline (Heinken et al. 2023, PMID 36658342).

The model has 2013 reactions, 1864 metabolites and 1829 genes. Metabolites by compartment: cytosol 1675, extracellular space 189.

Subsystems (reactions, genes):
- Exchange/demand reaction: 208, 133
- Glycerophospholipid metabolism: 203, 87
- Transport, extracellular: 194, 241
- Fatty acid synthesis: 127, 39
- Cell wall biosynthesis: 80, 63
- Nucleotide interconversion: 76, 75
- Arginine and proline metabolism: 50, 95
- Valine, leucine, and isoleucine metabolism: 46, 62
- Xenobiotics metabolism: 42, 53
- Methionine and cysteine metabolism: 38, 77
- Glycolysis/gluconeogenesis: 37, 65
- Flavonoid, isoflavonoid, and polyphenol metabolism: 35, 25
- Reactions with no subsystem: 30, 77
- Folate metabolism: 29, 41
- Ubiquinone and other terpenoid-quinone biosynthesis: 26, 17
- Citric acid cycle: 25, 29
- Starch and sucrose metabolism: 24, 23
- Pyruvate metabolism: 23, 49
- Glycine, serine, alanine, and threonine metabolism: 23, 39
- Pentose phosphate pathway: 23, 36
- Pyrimidine catabolism: 21, 31
- Histidine metabolism: 21, 36
- Pyrimidine synthesis: 21, 21
- Biotin metabolism: 20, 13
- Tryptophan metabolism: 20, 44
- Peptide metabolism: 19, 10
- Miscellaneous: 19, 53
- NAD metabolism: 18, 29
- Terpenoid backbone biosynthesis: 18, 21
- Lysine metabolism: 17, 32
- Phenylalanine metabolism: 17, 39
- Propanoate metabolism: 16, 46
- Purine catabolism: 16, 33
- Glutamate metabolism: 16, 27
- Thiamine metabolism: 16, 25
- Alanine and aspartate metabolism: 16, 37
- Fatty acid oxidation: 15, 29
- Fructose and mannose metabolism: 15, 29
- Pentose and glucuronate interconversions: 14, 25
- Glyoxylate and dicarboxylate metabolism: 13, 25
- Butanoate metabolism: 13, 27
- Vitamin B12 metabolism: 13, 11
- Aminosugar metabolism: 13, 31
- Vitamin B2 metabolism: 13, 21
- CoA synthesis: 12, 15
- Sulfur metabolism: 12, 30
- Tyrosine metabolism: 11, 44
- Purine synthesis: 11, 13
- Urea cycle: 10, 22
- Heme synthesis: 10, 16
- Beta-alanine metabolism: 9, 22
- Glutathione metabolism: 9, 15
- Aminobenzoate degradation: 8, 17
- Drug metabolism: 8, 9
- Vitamin B6 metabolism: 7, 9
- Nucleotide sugar metabolism: 7, 13
- Galactose metabolism: 7, 22
- Sphingolipid metabolism: 6, 10
- Methane metabolism: 5, 5
- Plant polysaccharide degradation: 5, 4
- N-glycan degradation: 5, 5
- Ascorbate and aldarate metabolism: 5, 9
- Tetrahydrobiopterin metabolism: 5, 8
- Cholesterol metabolism: 5, 7
- O-glycan degradation: 5, 2
- Inositol phosphate metabolism: 5, 3
- Unassigned: 5, 10
- Caffeine metabolism: 4, 1
- Steroid metabolism: 4, 5
- Nucleotide salvage pathway: 4, 7
- Phenylpropanoid biosynthesis: 4, 2
- Vitamin A metabolism: 4, 10
- Selenoamino acid metabolism: 4, 19
- Benzoate degradation: 3, 3
- Zeatin biosynthesis: 3, 3
- Fluorobenzoate degradation: 3, 1
- Biosynthesis of 12-, 14- and 16-membered macrolides: 3, 2
- Squalene and cholesterol synthesis: 3, 6
- Bile acid metabolism: 3, 28
- Geraniol degradation: 3, 8
- Lipopolysaccharide biosynthesis: 3, 4
- Nitrogen metabolism: 3, 4
- Bile acid synthesis: 3, 11
- Fatty acid biosynthesis: 3, 2
- Isoquinoline alkaloid biosynthesis: 3, 4
- ROS detoxification: 3, 22
- D-Arginine and D-ornithine metabolism: 2, 2
- Toluene degradation: 2, 3
- Carbon fixation pathways in prokaryotes: 2, 8
- Tropane, piperidine and pyridine alkaloid biosynthesis: 2, 2
- Atrazine degradation: 2, 4
- Oxidative phosphorylation: 2, 6
- tRNA Charging: 2, 3
- Biosynthesis of siderophore group nonribosomal peptides: 2, 15
- Taurine and hypotaurine metabolism: 2, 6
- Histone phosphorylation: 2, 5
- Limonene and pinene degradation: 2, 4
- Naphthalene degradation: 2, 4
- Others: 2, 4
- Glycine, serine and threonine metabolism: 1, 1
- Phosphonate and phosphinate metabolism: 1, 1
- Indole alkaloid biosynthesis: 1, 2
- C5-branched dibasic acid metabolism: 1, 1
- Nicotine degradation: 1, 1
- Glycosphingolipid metabolism: 1, 3
- Arachidonic acid metabolism: 1, 1
- Ubiquinone synthesis: 1, 1
- Primary amine metabolism: 1, 3
- Cyanoamino acid metabolism: 1, 4
- Aminophosphonate metabolism: 1, 2
- Lipoate metabolism: 1, 1
- Carbon fixation in photosynthetic organisms: 1, 1